One subsystem of Roseibacterium-elongatum (paromita98/RECONSTRUCTION-OF-GENOME-SCALE-METABOLIC-MODEL), a genome-scale metabolic model of Roseicyclus elongatus: 6 reactions and 1 gene.

reaction | equation | compartment | EC | gene rule | PMID
4-Chlorobenzoate:CoA ligase | ATP + CoA + 4-Chlorobenzoate -> PPi + AMP + 4-Chlorobenzoyl-CoA | cytosol | 6.2.1.33 | - | -
4-Chlorobenzoyl CoA chlorohydrolase | H2O + 4-Chlorobenzoyl-CoA <-> H+ + 4-Hydroxybenzoyl-CoA + Cl- | cytosol | 3.8.1.7 | - | -
4-Hydroxybenzoyl-CoA hydrolase | H2O + 4-Hydroxybenzoyl-CoA -> 2 H+ + CoA + 4-Hydroxybenzoate | cytosol | 3.1.2.23 | - | -
4-hydroxybenzoate,NADPH:oxygen oxidoreductase (3-hydroxylating) | H+ + O2 + NADPH + 4-Hydroxybenzoate -> H2O + NADP + Protocatechuate | cytosol | 1.14.13.2 | NZ_CP004372_1_3480309_3481472 | -
4-fluorobenzoyl CoA fluorohydrolase | H2O + 4-Fluorobenzoyl-CoA <-> H+ + 4-Hydroxybenzoyl-CoA + F- | cytosol | 3.8.1.7 | - | -
4-fluorobenzoate:CoA ligase | ATP + CoA + 4-Fluorobenzoate -> PPi + AMP + 4-Fluorobenzoyl-CoA | cytosol | 6.2.1.33 | - | -

Subsystem: 4-chlorobenzoate degradation